Cell wall in Cryptosporidium hominis
Subsystem of all_models_refined (auz107/DS_Lab), a genome-scale metabolic model of Cryptosporidium hominis. It holds 4 reactions.
The model file names no subsystems; reactions are grouped by the subsystem or pathway that their identifiers have in BiGG, VMH, KEGG or MetaCyc, so a group may be only a fragment of its pathway.

1. Glycerol teichoic acid  n45   unlinked  unsubstituted (R_TECA1S45)
   45 CDPglycerol C12H19N3O13P2 + UDP-N-acetyl-D-glucosamine + UDP-N-acetyl-D-mannosamine → 46 H+ + 45 CMP C9H12N3O8P + UDP C9H11N2O12P2 + UMP C9H11N2O9P + gtca1_45_CT  (cytosol)

2. Teichuronic acid  n45   unlinked  GalNAc GlcA repeated (R_TEICH45)
   45 UDP N acetyl D galactosamine C17H25N3O17P2 + 45 UDP-D-glucuronate ⇌ 45 H+ + 45 UDP C9H11N2O12P2 + 45 UMP C9H11N2O9P + teich_45_CT  (cytosol)

3. Glycerol teichoic acid  n45   unlinked  D ala substituted (R_TECA2S45)
   45 H2O + 45 ATP C10H12N5O13P3 + 45 ala-D + 45 CDPglycerol C12H19N3O13P2 + UDP-N-acetyl-D-glucosamine + UDP-N-acetyl-D-mannosamine → 45 AMP C10H12N5O7P + 45 Diphosphate + 45 CMP C9H12N3O8P + UDP C9H11N2O12P2 + UMP C9H11N2O9P + gtca2_45_CT + 9h  (cytosol)

4. Glycerol teichoic acid  n45   unlinked  glucose substituted (R_TECA3S45)
   H2O + 45 UDPglucose + 45 CDPglycerol C12H19N3O13P2 + UDP-N-acetyl-D-glucosamine + UDP-N-acetyl-D-mannosamine → 45 CMP C9H12N3O8P + 46 UDP C9H11N2O12P2 + UMP C9H11N2O9P + 9h + gtca3_45_CT  (cytosol)